Biosynthesis of vancomycin group antibiotics in Escherichia coli (strain SE11)
Subsystem of Path2Models BMID000000141156, a genome-scale metabolic model of Escherichia coli (strain SE11). It holds 1 reaction and 2 genes.
The model assigns no subsystems; reactions are grouped by the KEGG pathway of their KEGG reaction, so a group may be only a fragment of its pathway. Arrows are two-way because the pipeline did not curate directions.

- H2O + dTDP-4-dehydro-6-deoxy-alpha-D-glucose <=> dTDP-alpha-D-glucose in the intracellular. dTDPglucose 4,6-hydro-lyase (EC 4.2.1.46), encoded by ECSE_4071 or MetaCyc_GHUU_4144_MONOMER. KEGG R06513.